Nucleotide Metabolism in an organism or community that the file does not name
Subsystem of SRR9220302.asm1 (Gibbons-Lab/2021_microbiome_course_data), a genome-scale metabolic model of an organism or community that the file does not name. It holds 15 reactions and 15 genes.
The model file names no subsystems; reactions are grouped by the subsystem or pathway that their identifiers have in BiGG, VMH, KEGG or MetaCyc, so a group may be only a fragment of its pathway.

1. Adenylate kinase (Inorganic triphosphate) (ADK2), EC 2.7.4.3
   AMP + Inorganic triphosphate <=> ADP + Diphosphate  (cytosol)
   Genes: k141_33_61

2. Adenylate kinase (Inorganic triphosphate) (ADK2_1)
   AMP + Inorganic triphosphate <=> ADP + Diphosphate  (cytosol)
   Genes: k141_33_61

3. ADPribose diphosphatase (ADPRDP_1)
   ADPribose + H2O => AMP + Alpha-D-Ribose 5-phosphate + 2 H+  (cytosol)
   Genes: k141_45_26

4. NCAIR synthetase and NCAIR mutase (AIRC4)
   5-amino-1-(5-phospho-D-ribosyl)imidazole + ATP + Bicarbonate => 5-amino-1-(5-phospho-D-ribosyl)imidazole-4-carboxylate + ADP + H+ + Phosphate  (cytosol)
   Genes: k141_59_21 and k141_59_22

5. Aspartate carbamoyltransferase (ASPCT_2)
   L-Aspartate + Carbamoyl phosphate => N-Carbamoyl-L-aspartate + H+ + Phosphate  (cytosol)
   Genes: k141_71_9

6. ATP pyridoxal 5'-phosphotransferase (ATPX5P)
   ATP + Pyridoxamine => ADP + Pyridoxamine 5'-phosphate + H+  (cytosol)
   Genes: k141_42_18

7. CTP synthase  NH3 (CTPS1), EC 6.3.4.2
   ATP + Ammonium + UTP => ADP + CTP + 2 H+ + Phosphate  (cytosol)
   Genes: k141_46_97

8. Cytidylate kinase (dCMP,dGTP) (CYTK11_1)
   Cytidine + DGTP <=> CMP + DGDP + H+  (cytosol)

9. Dihydoorotic acid dehydrogenase NAD (DHORD6)
   (S)-Dihydroorotate + NAD+ => H+ + NADH + Orotate  (cytosol)
   Genes: k141_71_4 and k141_71_5

10. Deoxyribokinase (DRBK_1)
   ATP + Deoxyribose => 2-Deoxy-D-ribose 5-phosphate + ADP + H+  (cytosol)
   Genes: k141_75_6

11. Glutamyl-tRNA synthetase (GLUTRS_3)
   ATP + L-Glutamate + TRNA (Glu) => AMP + L-Glutamyl-tRNA(Glu) + Diphosphate  (cytosol)
   Genes: k141_53_71

12. 5-Methylcytosine aminohydrolase (MCSNAH), EC 3.5.4.1
   5-Methylcytosine + H2O + H+ => Ammonium + Thymine  (cytosol)
   Genes: k141_42_123 or k141_49_6

13. NAD kinase dTTP (NADKd)
   DTTP + NAD+ <=> DTDP + NADP+ + H+  (cytosol)
   Genes: k141_59_109

14. Purine-nucleoside phosphorylase (Xanthosine) (PUNP7_1)
   Phosphate + Xanthosine <=> Alpha-D-Ribose 1-phosphate + Xanthine  (cytosol)

15. ITP cytidine 5'-phosphotransferase (UUPP)
   Cytidine + ITP => CMP + IDP + H+  (cytosol)
   Genes: k141_14_22